1010840.4 (emmamglass/PATHGENN): Pantothenate and CoA biosynthesis
Organism: Streptococcus pyogenes MGAS1882
9 reactions and 7 genes.
The model file names no subsystems; reactions are grouped by the subsystem or pathway that their identifiers have in BiGG, VMH, KEGG or MetaCyc, so a group may be only a fragment of its pathway.
The model names genes by KEGG entries, such as spy:SPy_1804. These are probably homologs, not this organism's own genes.

- apo-ACP + CoA <=> ACP + Adenosine 3-5-bisphosphate in the cytosol. CoA:apo-[acyl-carrier-protein] pantetheinephosphotransferase (EC 2.7.8.-, 2.7.8.7), encoded by spy:SPy_1804.
- Pantetheine + ATP <=> Phosphopantetheine + ADP + H+ in the cytosol. ATP:pantothenate 4'-phosphotransferase (EC 2.7.1.33, 2.7.1.34), encoded by stg:MGAS15252_0942.
- ATP + Phosphopantetheine => PPi + Dephospho-CoA in the cytosol. Pantetheine-Phosphate Adenylyltransferase (EC 2.7.7.3), encoded by stg:MGAS15252_1149.
- ATP + Dephospho-CoA => ADP + CoA + H+ in the cytosol. Dephospho-Coa Kinase (EC 2.7.1.24), encoded by stg:MGAS15252_0438.
- PAN + ATP <=> ADP + H+ + 4-phosphopantothenate in the cytosol. ATP:pantothenate 4'-phosphotransferase (EC 2.7.1.33), encoded by stg:MGAS15252_0942.
- 4-phosphopantothenate + CTP + L-Cysteine => PPi + CMP + 2 H+ + (R)-4'-Phosphopantothenoyl-L-cysteine in the cytosol. (R)-4'-Phosphopantothenate:L-Cysteine Ligase (EC 6.3.2.5), encoded by sph:MGAS10270_Spy1049.
- (R)-4'-Phosphopantothenoyl-L-cysteine + H+ => Phosphopantetheine + CO2 in the cytosol. N-[(R)-4'-Phosphopantothenoyl]-L-cysteine carboxy-lyase (EC 4.1.1.36), encoded by spg:SpyM3_0862.
- N-Pantothenoylcysteine + ATP <=> ADP + H+ + (R)-4'-Phosphopantothenoyl-L-cysteine in the cytosol. ATP:pantothenate 4'-phosphotransferase (EC 2.7.1.33), encoded by stg:MGAS15252_0942.
- Pantoate + NADP <=> 2-Dehydropantoate + NADPH + H+ in the cytosol. (R)-Pantoate:NADP+ 2-oxidoreductase (EC 1.1.1.169), encoded by spy:SPy_0852.